SRR9275192.asm1 (Gibbons-Lab/2021_microbiome_course_data): Transport, Inner Membrane (part 2 of 2)
Organism: an organism or community that the file does not name
209 reactions and 97 genes.
The model file names no subsystems; reactions are grouped by the subsystem or pathway that their identifiers have in BiGG, VMH, KEGG or MetaCyc, so a group may be only a fragment of its pathway.

107. Phosphatidate transport via ABC system (n-C12:0, periplasm) (PA120abcpp)
   ATP [cytosol] + H2O [cytosol] + 1,2-didodecanoyl-sn-glycerol 3-phosphate [cytosol] -> ADP [cytosol] + H+ [cytosol] + 1,2-didodecanoyl-sn-glycerol 3-phosphate [periplasm] + Phosphate [cytosol]
   Genes: k141_30_37

108. Phosphatidate transport via ABC system (n-C14:0, periplasm) (PA140abcpp)
   ATP [cytosol] + H2O [cytosol] + 1,2-ditetradecanoyl-sn-glycerol 3-phosphate [cytosol] -> ADP [cytosol] + H+ [cytosol] + 1,2-ditetradecanoyl-sn-glycerol 3-phosphate [periplasm] + Phosphate [cytosol]
   Genes: k141_30_37

109. Phosphatidate transport via ABC system (n-C14:1, periplasm) (PA141abcpp)
   ATP [cytosol] + H2O [cytosol] + 1,2-ditetradec-7-enoyl-sn-glycerol 3-phosphate [cytosol] -> ADP [cytosol] + H+ [cytosol] + 1,2-ditetradec-7-enoyl-sn-glycerol 3-phosphate [periplasm] + Phosphate [cytosol]
   Genes: k141_30_37

110. Phosphatidate transport via ABC system (n-C16:0, periplasm) (PA160abcpp)
   ATP [cytosol] + H2O [cytosol] + 1,2-dihexadecanoyl-sn-glycerol 3-phosphate [cytosol] -> ADP [cytosol] + H+ [cytosol] + 1,2-dihexadecanoyl-sn-glycerol 3-phosphate [periplasm] + Phosphate [cytosol]
   Genes: k141_30_37

111. Phosphatidate transport via ABC system (n-C16:1, periplasm) (PA161abcpp)
   ATP [cytosol] + H2O [cytosol] + 1,2-dihexadec-9-enoyl-sn-glycerol 3-phosphate [cytosol] -> ADP [cytosol] + H+ [cytosol] + 1,2-dihexadec-9-enoyl-sn-glycerol 3-phosphate [periplasm] + Phosphate [cytosol]
   Genes: k141_30_37

112. Phosphatidate transport via ABC system (n-C18:0, periplasm) (PA180abcpp)
   ATP [cytosol] + H2O [cytosol] + 1,2-dioctadecanoyl-sn-glycerol 3-phosphate [cytosol] -> ADP [cytosol] + H+ [cytosol] + 1,2-dioctadecanoyl-sn-glycerol 3-phosphate [periplasm] + Phosphate [cytosol]
   Genes: k141_30_37

113. Phosphatidate transport via ABC system (n-C18:1, periplasm) (PA181abcpp)
   ATP [cytosol] + H2O [cytosol] + 1,2-dioctadec-11-enoyl-sn-glycerol 3-phosphate [cytosol] -> ADP [cytosol] + H+ [cytosol] + 1,2-dioctadec-11-enoyl-sn-glycerol 3-phosphate [periplasm] + Phosphate [cytosol]
   Genes: k141_30_37

114. Phosphatidylethanolamine transport via ABC system (n-C12:0, periplasm) (PE120abcpp)
   ATP [cytosol] + H2O [cytosol] + Phosphatidylethanolamine (didodecanoyl, n-C12:0) [cytosol] -> ADP [cytosol] + H+ [cytosol] + Phosphatidylethanolamine (didodecanoyl, n-C12:0) [periplasm] + Phosphate [cytosol]
   Genes: k141_30_37

115. Phosphatidylethanolamine transport via ABC system (n-C14:0, periplasm) (PE140abcpp)
   ATP [cytosol] + H2O [cytosol] + Phosphatidylethanolamine (ditetradecanoyl, n-C14:0) [cytosol] -> ADP [cytosol] + H+ [cytosol] + Phosphatidylethanolamine (ditetradecanoyl, n-C14:0) [periplasm] + Phosphate [cytosol]
   Genes: k141_30_37

116. Phosphatidylethanolamine transport via ABC system (n-C14:1, periplasm) (PE141abcpp)
   ATP [cytosol] + H2O [cytosol] + Phosphatidylethanolamine (ditetradec-7-enoyl, n-C14:1) [cytosol] -> ADP [cytosol] + H+ [cytosol] + Phosphatidylethanolamine (ditetradec-7-enoyl, n-C14:1) [periplasm] + Phosphate [cytosol]
   Genes: k141_30_37

117. Phosphatidylethanolamine transport via ABC system (n-C16:0, periplasm) (PE160abcpp)
   ATP [cytosol] + H2O [cytosol] + Phosphatidylethanolamine (dihexadecanoyl, n-C16:0) [cytosol] -> ADP [cytosol] + H+ [cytosol] + Phosphatidylethanolamine (dihexadecanoyl, n-C16:0) [periplasm] + Phosphate [cytosol]
   Genes: k141_30_37

118. Phosphatidylethanolamine transport via ABC system (n-C16:1, periplasm) (PE161abcpp)
   ATP [cytosol] + H2O [cytosol] + Phosphatidylethanolamine (dihexadec-9enoyl, n-C16:1) [cytosol] -> ADP [cytosol] + H+ [cytosol] + Phosphatidylethanolamine (dihexadec-9enoyl, n-C16:1) [periplasm] + Phosphate [cytosol]
   Genes: k141_30_37

119. Phosphatidylethanolamine transport via ABC system (n-C18:0, periplasm) (PE180abcpp)
   ATP [cytosol] + H2O [cytosol] + Phosphatidylethanolamine (dioctadecanoyl, n-C18:0) [cytosol] -> ADP [cytosol] + H+ [cytosol] + Phosphatidylethanolamine (dioctadecanoyl, n-C18:0) [periplasm] + Phosphate [cytosol]
   Genes: k141_30_37

120. Phosphatidylethanolamine transport via ABC system (n-C18:1, periplasm) (PE181abcpp)
   ATP [cytosol] + H2O [cytosol] + Phosphatidylethanolamine (dioctadec-11-enoyl, n-C18:1) [cytosol] -> ADP [cytosol] + H+ [cytosol] + Phosphatidylethanolamine (dioctadec-11-enoyl, n-C18:1) [periplasm] + Phosphate [cytosol]
   Genes: k141_30_37

121. Phosphatidylglycerol transport via ABC system (n-C12:0, periplasm) (PG120abcpp)
   ATP [cytosol] + H2O [cytosol] + Phosphatidylglycerol (didodecanoyl, n-C12:0) [cytosol] -> ADP [cytosol] + H+ [cytosol] + Phosphatidylglycerol (didodecanoyl, n-C12:0) [periplasm] + Phosphate [cytosol]
   Genes: k141_30_37

122. Phosphatidylglycerol transport via ABC system (n-C14:0, periplasm) (PG140abcpp)
   ATP [cytosol] + H2O [cytosol] + Phosphatidylglycerol (ditetradecanoyl, n-C14:0) [cytosol] -> ADP [cytosol] + H+ [cytosol] + Phosphatidylglycerol (ditetradecanoyl, n-C14:0) [periplasm] + Phosphate [cytosol]
   Genes: k141_30_37

123. Phosphatidylglycerol transport via ABC system (n-C14:1, periplasm) (PG141abcpp)
   ATP [cytosol] + H2O [cytosol] + Phosphatidylglycerol (ditetradec-7-enoyl, n-C14:1) [cytosol] -> ADP [cytosol] + H+ [cytosol] + Phosphatidylglycerol (ditetradec-7-enoyl, n-C14:1) [periplasm] + Phosphate [cytosol]
   Genes: k141_30_37

124. Phosphatidylglycerol transport via ABC system (n-C16:0, periplasm) (PG160abcpp)
   ATP [cytosol] + H2O [cytosol] + Phosphatidylglycerol (dihexadecanoyl, n-C16:0) [cytosol] -> ADP [cytosol] + H+ [cytosol] + Phosphatidylglycerol (dihexadecanoyl, n-C16:0) [periplasm] + Phosphate [cytosol]
   Genes: k141_30_37

125. Phosphatidylglycerol transport via ABC system (n-C16:1, periplasm) (PG161abcpp)
   ATP [cytosol] + H2O [cytosol] + Phosphatidylglycerol (dihexadec-9-enoyl, n-C16:1) [cytosol] -> ADP [cytosol] + H+ [cytosol] + Phosphatidylglycerol (dihexadec-9-enoyl, n-C16:1) [periplasm] + Phosphate [cytosol]
   Genes: k141_30_37

126. Phosphatidylglycerol transport via ABC system (n-C18:0, periplasm) (PG180abcpp)
   ATP [cytosol] + H2O [cytosol] + Phosphatidylglycerol (dioctadecanoyl, n-C18:0) [cytosol] -> ADP [cytosol] + H+ [cytosol] + Phosphatidylglycerol (dioctadecanoyl, n-C18:0) [periplasm] + Phosphate [cytosol]
   Genes: k141_30_37

127. Phosphatidylglycerol transport via ABC system (n-C18:1, periplasm) (PG181abcpp)
   ATP [cytosol] + H2O [cytosol] + Phosphatidylglycerol (dioctadec-11-enoyl, n-C18:1) [cytosol] -> ADP [cytosol] + H+ [cytosol] + Phosphatidylglycerol (dioctadec-11-enoyl, n-C18:1) [periplasm] + Phosphate [cytosol]
   Genes: k141_30_37

128. Phosphatidylglycerophosphate transport via ABC system (n-C12:0, periplasm) (PGP120abcpp)
   ATP [cytosol] + H2O [cytosol] + Phosphatidylglycerophosphate (didodecanoyl, n-C12:0) [cytosol] -> ADP [cytosol] + H+ [cytosol] + Phosphatidylglycerophosphate (didodecanoyl, n-C12:0) [periplasm] + Phosphate [cytosol]
   Genes: k141_30_37

129. Phosphatidylglycerophosphate transport via ABC system (n-C14:0, periplasm) (PGP140abcpp)
   ATP [cytosol] + H2O [cytosol] + Phosphatidylglycerophosphate (ditetradecanoyl, n-C14:0) [cytosol] -> ADP [cytosol] + H+ [cytosol] + Phosphatidylglycerophosphate (ditetradecanoyl, n-C14:0) [periplasm] + Phosphate [cytosol]
   Genes: k141_30_37

130. Phosphatidylglycerophosphate transport via ABC system (n-C14:1, periplasm) (PGP141abcpp)
   ATP [cytosol] + H2O [cytosol] + Phosphatidylglycerophosphate (ditetradec-7-enoyl, n-C14:1) [cytosol] -> ADP [cytosol] + H+ [cytosol] + Phosphatidylglycerophosphate (ditetradec-7-enoyl, n-C14:1) [periplasm] + Phosphate [cytosol]
   Genes: k141_30_37

131. Phosphatidylglycerophosphate transport via ABC system (n-C16:0, periplasm) (PGP160abcpp)
   ATP [cytosol] + H2O [cytosol] + Phosphatidylglycerophosphate (dihexadecanoyl, n-C16:0) [cytosol] -> ADP [cytosol] + H+ [cytosol] + Phosphatidylglycerophosphate (dihexadecanoyl, n-C16:0) [periplasm] + Phosphate [cytosol]
   Genes: k141_30_37

132. Phosphatidylglycerophosphate transport via ABC system (n-C16:1, periplasm) (PGP161abcpp)
   ATP [cytosol] + H2O [cytosol] + Phosphatidylglycerophosphate (dihexadec-9-enoyl, n-C16:1) [cytosol] -> ADP [cytosol] + H+ [cytosol] + Phosphatidylglycerophosphate (dihexadec-9-enoyl, n-C16:1) [periplasm] + Phosphate [cytosol]
   Genes: k141_30_37

133. Phosphatidylglycerophosphate transport via ABC system (n-C18:0, periplasm) (PGP180abcpp)
   ATP [cytosol] + H2O [cytosol] + Phosphatidylglycerophosphate (dioctadecanoyl, n-C18:0) [cytosol] -> ADP [cytosol] + H+ [cytosol] + Phosphatidylglycerophosphate (dioctadecanoyl, n-C18:0) [periplasm] + Phosphate [cytosol]
   Genes: k141_30_37

134. Phosphatidylglycerophosphate transport via ABC system (n-C18:1, periplasm) (PGP181abcpp)
   ATP [cytosol] + H2O [cytosol] + Phosphatidylglycerophosphate (dioctadec-11-enoyl, n-C18:1) [cytosol] -> ADP [cytosol] + H+ [cytosol] + Phosphatidylglycerophosphate (dioctadec-11-enoyl, n-C18:1) [periplasm] + Phosphate [cytosol]
   Genes: k141_30_37

135. L-phenylalanine reversible transport via proton symport (periplasm) (PHEt2rpp)
   H+ [periplasm] + L-Phenylalanine [periplasm] -> H+ [cytosol] + L-Phenylalanine [cytosol]
   Genes: k141_30_12

136. Na+/Propionate symporter (periplasm) (PPAt4pp)
   Sodium [periplasm] + Propionate (n-C3:0) [periplasm] -> Sodium [cytosol] + Propionate (n-C3:0) [cytosol]
   Genes: k141_3_32

137. L-proline transport via ABC system (periplasm) (PROabcpp)
   ATP [cytosol] + H2O [cytosol] + L-Proline [periplasm] -> ADP [cytosol] + H+ [cytosol] + Phosphate [cytosol] + L-Proline [cytosol]
   Genes: k141_30_2 or k141_52_20 or (k141_11_106 and k141_11_51 and k141_11_53) or (k141_16_11 and k141_16_12 and k141_16_13 and k141_16_14)

138. L-proline reversible transport via proton symport (periplasm) (PROt2rpp)
   H+ [periplasm] + L-Proline [periplasm] -> H+ [cytosol] + L-Proline [cytosol]
   Genes: k141_11_44 or k141_30_12

139. Na+/Proline-L symporter (periplasm) (PROt4pp)
   Sodium [periplasm] + L-Proline [periplasm] -> Sodium [cytosol] + L-Proline [cytosol]
   Genes: k141_3_32

140. Putrescine transport via ABC system (periplasm) (PTRCabcpp), EC 3.6.3.31
   ATP [cytosol] + H2O [cytosol] + Putrescine [periplasm] -> ADP [cytosol] + H+ [cytosol] + Phosphate [cytosol] + Putrescine [cytosol]
   Genes: k141_43_27 or k141_63_9 or k141_8_2 or (k141_30_47 and k141_63_9)

141. Putrescine transport in via proton symport (PTRCt2pp)
   H+ [periplasm] + Putrescine [periplasm] -> H+ [cytosol] + Putrescine [cytosol]
   Genes: k141_52_4

142. Quinate transport (periplasm) (QUIN2tpp)
   Quinate [periplasm] <-> Quinate [cytosol]

143. Quinateproton symport transport (QUINtpp)
   H+ [periplasm] + Quinate [periplasm] -> H+ [cytosol] + Quinate [cytosol]
   Genes: k141_56_60

144. R 3 Hydroxy acid transport diffusion C142   periplasm (RHA142tpp)
   3 hydroxy 5Z 8Z tetradecedienic acid [periplasm] <-> 3 hydroxy 5Z 8Z tetradecedienic acid [cytosol]

145. D-ribose transport via ABC system (periplasm) (RIBabcpp), EC 3.6.3.17
   ATP [cytosol] + H2O [cytosol] + D-Ribose [periplasm] -> ADP [cytosol] + H+ [cytosol] + Phosphate [cytosol] + D-Ribose [cytosol]
   Genes: k141_16_42 or (k141_11_66 and k141_16_42) or (k141_11_63 and k141_11_64 and k141_11_65) or (k141_11_63 and k141_11_65 and k141_11_66) or (k141_11_63 and k141_11_65 and k141_16_42) or (k141_11_65 and k141_14_7 and k141_30_54) or (k141_11_63 and k141_11_64 and k141_11_65 and k141_11_66)

146. Salmochelin S4 transport via ABC system periplasm (SALCHS4abcpp)
   ATP [cytosol] + H2O [cytosol] + Salmochelin-S4 [cytosol] -> ADP [cytosol] + H+ [cytosol] + Phosphate [cytosol] + Salmochelin-S4 [periplasm]
   Genes: k141_30_36

147. Shikimate transport in via proton symport (periplasm) (SKMt2pp)
   H+ [periplasm] + Shikimate [periplasm] -> H+ [cytosol] + Shikimate [cytosol]
   Genes: k141_56_60

148. Sulfite transport via ABC system (periplasm) (SO3abcpp)
   ATP [cytosol] + H2O [cytosol] + Sulfite [periplasm] -> ADP [cytosol] + H+ [cytosol] + Phosphate [cytosol] + Sulfite [cytosol]
   Genes: k141_63_9

149. Sucrose transport via PEP:Pyr  (periplasm) (SUCptspp)
   Phosphoenolpyruvate [cytosol] + Sucrose [periplasm] -> Pyruvate [cytosol] + Sucrose 6-phosphate [cytosol]
   Genes: k141_16_104 or k141_27_70

150. Trinitrotoluene transport via diffusion  periplasm to cytosol  irreversible (TNTtpp)
   2 4 6 Trinitrotoluene [periplasm] -> 2 4 6 Trinitrotoluene [cytosol]

151. Trehalose transport via PEP:Pyr PTS (periplasm) (TREptspp), EC 2.7.1.69
   Phosphoenolpyruvate [cytosol] + Trehalose [periplasm] -> Pyruvate [cytosol] + Alpha,alpha'-Trehalose 6-phosphate [cytosol]
   Genes: k141_27_70

152. L-tryptophan reversible transport via proton symport (periplasm) (TRPt2rpp)
   H+ [periplasm] + L-Tryptophan [periplasm] -> H+ [cytosol] + L-Tryptophan [cytosol]
   Genes: k141_30_12

153. L-tyrosine reversible transport via proton symport (periplasm) (TYRt2rpp)
   H+ [periplasm] + L-Tyrosine [periplasm] -> H+ [cytosol] + L-Tyrosine [cytosol]
   Genes: k141_30_12

154. UHBZ1t LPAREN pp RPAREN (UHBZ1t_pp)
   4-Hydroxybenzoate [periplasm] + H+ [periplasm] -> 4-Hydroxybenzoate [cytosol] + H+ [cytosol]
   Genes: k141_54_123

155. Uric acid transporter (URATEtpp)
   H+ [periplasm] + Urate [periplasm] -> H+ [cytosol] + Urate [cytosol]
   Genes: k141_47_46

156. Uracil transport in via proton symport (periplasm) (URAt2pp)
   H+ [periplasm] + Uracil [periplasm] -> H+ [cytosol] + Uracil [cytosol]
   Genes: k141_47_25 or k141_47_46

157. Urea transport via facilitate diffusion (periplasm) (UREAtpp)
   Urea [periplasm] <-> Urea [cytosol]
   Genes: k141_27_69

158. Xanthine transport in via proton symport (periplasm) (XANt2pp)
   H+ [periplasm] + Xanthine [periplasm] -> H+ [cytosol] + Xanthine [cytosol]
   Genes: k141_47_25 or k141_47_46

159. D-xylose transport via ABC system (periplasm) (XYLabcpp)
   ATP [cytosol] + H2O [cytosol] + D-Xylose [periplasm] -> ADP [cytosol] + H+ [cytosol] + Phosphate [cytosol] + D-Xylose [cytosol]
   Genes: (k141_16_41 and k141_16_42) or (k141_16_41 and k141_16_42 and k141_16_43)

160. D-xylose transport in via proton symport (periplasm) (XYLt2pp)
   H+ [periplasm] + D-Xylose [periplasm] -> H+ [cytosol] + D-Xylose [cytosol]
   Genes: k141_16_105

161. Autoinducer-2 ABC transporter (AI2abcpp)
   ATP [cytosol] + H2O [cytosol] + (2R,4S)-2-methyl-2,3,3,4-tetrahydroxytetrahydrofuran [periplasm] -> ADP [cytosol] + H+ [cytosol] + (2R,4S)-2-methyl-2,3,3,4-tetrahydroxytetrahydrofuran [cytosol] + Phosphate [cytosol]
   Genes: k141_11_66 and k141_5_2

162. Quorum signal AI-2 exporter (AI2tpp)
   (2R,4S)-2-methyl-2,3,3,4-tetrahydroxytetrahydrofuran [cytosol] -> (2R,4S)-2-methyl-2,3,3,4-tetrahydroxytetrahydrofuran [periplasm]

163. L-alanine transport via ABC system (periplasm) (ALAabcpp)
   L-Alanine [periplasm] + ATP [cytosol] + H2O [cytosol] -> ADP [cytosol] + L-Alanine [cytosol] + H+ [cytosol] + Phosphate [cytosol]
   Genes: k141_16_11 and k141_16_12 and k141_16_13 and k141_16_14

164. L-alanine export via facilited diffusion (ALAtpp)
   L-Alanine [cytosol] -> L-Alanine [periplasm]

165. L-alanine transport in via proton symport (periplasm) (ALAt2pp)
   L-Alanine [periplasm] + H+ [periplasm] -> L-Alanine [cytosol] + H+ [cytosol]
   Genes: k141_30_16

166. Arsenate reversible transport via symport (periplasm) (ASO4rt2rpp)
   Arsenate [periplasm] + H+ [periplasm] -> Arsenate [cytosol] + H+ [cytosol]
   Genes: k141_47_31

167. Arsenate transporter via sodium antiport (periplasm) (ASO4t4pp)
   Arsenate [cytosol] + Sodium [periplasm] -> Arsenate [periplasm] + Sodium [cytosol]
   Genes: k141_65_51

168. Choline transport via ABC system (periplasm) (CHLabcpp)
   ATP [cytosol] + Choline [periplasm] + H2O [cytosol] -> ADP [cytosol] + Choline [cytosol] + H+ [cytosol] + Phosphate [cytosol]
   Genes: k141_5_6

169. Choline transport via proton antiport (periplasm) (CHLt3pp)
   Choline [cytosol] + H+ [periplasm] -> Choline [periplasm] + H+ [cytosol]

170. D-carnitine transport via ABC system (periplasm) (CRNDabcpp)
   ATP [cytosol] + D-Carnitine [periplasm] + H2O [cytosol] -> ADP [cytosol] + D-Carnitine [cytosol] + H+ [cytosol] + Phosphate [cytosol]
   Genes: k141_30_2

171. L-carnitine/D-carnitine antiporter (periplasm) (CRNt8pp)
   D-Carnitine [cytosol] + L-Carnitine [periplasm] -> D-Carnitine [periplasm] + L-Carnitine [cytosol]

172. D-carnitine outward transport (H+ antiport) (CRNDt2rpp)
   D-Carnitine [periplasm] + H+ [periplasm] -> D-Carnitine [cytosol] + H+ [cytosol]
   Genes: k141_11_44

173. Chromate transport via ABC system (periplasm) (CRO4abcpp)
   ATP [cytosol] + Chromate [periplasm] + H2O [cytosol] -> ADP [cytosol] + Chromate [cytosol] + H+ [cytosol] + Phosphate [cytosol]
   Genes: k141_63_9

174. Chromate transport out via proton antiport (cytoplasm to periplasm) (CRO4t3pp)
   Chromate [cytosol] + H+ [periplasm] -> Chromate [periplasm] + H+ [cytosol]

175. L-cysteine export via ABC system (cytoplasm to periplasm) (CYSabc2pp), EC 3.6.3.21
   ATP [cytosol] + L-Cysteine [cytosol] + H2O [cytosol] -> ADP [cytosol] + L-Cysteine [periplasm] + H+ [cytosol] + Phosphate [cytosol]
   Genes: k141_14_13 or (k141_14_13 and k141_28_55) or (k141_14_13 and k141_30_37)

176. L-cysteine uptake via ABC system (periplasm) (CYSabcpp), EC 3.6.3.21
   ATP [cytosol] + L-Cysteine [periplasm] + H2O [cytosol] -> ADP [cytosol] + L-Cysteine [cytosol] + H+ [cytosol] + Phosphate [cytosol]
   Genes: (k141_11_105 and k141_11_107 and k141_11_108) or (k141_11_107 and k141_11_108 and k141_43_33)

177. D-arabinose transport via ABC system (periplasm) (DARBabcpp)
   D Arabinose [periplasm] + ATP [cytosol] + H2O [cytosol] -> ADP [cytosol] + D Arabinose [cytosol] + H+ [cytosol] + Phosphate [cytosol]
   Genes: k141_16_42 or k141_16_45

178. D-arabinose transport via proton antiport (periplasm) (DARBt3ipp)
   D Arabinose [cytosol] + H+ [periplasm] -> D Arabinose [periplasm] + H+ [cytosol]

179. D-arabinose transport via proton symport (periplasm) (DARBt2rpp)
   D Arabinose [periplasm] + H+ [periplasm] -> D Arabinose [cytosol] + H+ [cytosol]
   Genes: k141_16_105

180. Glycine betaine transport via ABC system (periplasm) (GLYBabcpp)
   ATP [cytosol] + Glycine betaine [periplasm] + H2O [cytosol] -> ADP [cytosol] + Glycine betaine [cytosol] + H+ [cytosol] + Phosphate [cytosol]
   Genes: k141_5_6

181. Glycine betaine transport via proton antiport (periplasm) (GLYBt3pp)
   Glycine betaine [cytosol] + H+ [periplasm] -> Glycine betaine [periplasm] + H+ [cytosol]

182. Glycine betaine transport via proton symport (periplasm) (GLYBt2pp)
   Glycine betaine [periplasm] + H+ [periplasm] -> Glycine betaine [cytosol] + H+ [cytosol]
   Genes: k141_11_44

183. Glycine transport in via proton symport (periplasm) (GLYt2pp)
   Glycine [periplasm] + H+ [periplasm] -> Glycine [cytosol] + H+ [cytosol]
   Genes: k141_30_16

184. Glycine transport via facillitated diffusion (GLYtpp)
   Glycine [cytosol] <-> Glycine [periplasm]
   Genes: k141_27_69

185. Glutathione export via ABC system (cytoplasm to periplasm) (GTHRDabc2pp)
   ATP [cytosol] + Reduced glutathione [cytosol] + H2O [cytosol] -> ADP [cytosol] + Reduced glutathione [periplasm] + H+ [cytosol] + Phosphate [cytosol]
   Genes: k141_14_13 or k141_30_37 or (k141_14_13 and k141_28_55) or (k141_14_13 and k141_30_37)

186. Reduced glutathione via ABC system (periplasm) (GTHRDabcpp)
   ATP [cytosol] + Reduced glutathione [periplasm] + H2O [cytosol] -> ADP [cytosol] + Reduced glutathione [cytosol] + H+ [cytosol] + Phosphate [cytosol]
   Genes: (k141_54_114 and k141_54_115 and k141_54_153) or (k141_54_114 and k141_54_115 and k141_54_116 and k141_54_153)

187. H+/K+ gastric/non-gastric P-ATPase and ABC ATPase (periplasm) (HKtpp), EC 3.6.3.10, 3.6.3.12
   ATP [cytosol] + H2O [cytosol] + Potassium [periplasm] -> ADP [cytosol] + H+ [periplasm] + Potassium [cytosol] + Phosphate [cytosol]
   Genes: k141_50_48 and k141_50_49 and k141_50_50

188. Ammonium transport out via K+ antiport (periplasm) (NH4t4pp)
   Potassium [cytosol] + Ammonium [periplasm] -> Potassium [periplasm] + Ammonium [cytosol]
   Genes: k141_27_94

189. L-homoserineserine efflux via proton symport (HOMt2pp)
   H+ [periplasm] + L-Homoserine [cytosol] -> H+ [cytosol] + L-Homoserine [periplasm]
   Genes: k141_16_172

190. L homoserine via proton symport (HOMtpp)
   H+ [periplasm] + L-Homoserine [periplasm] -> H+ [cytosol] + L-Homoserine [cytosol]

191. L-isoleucine transport via ABC system (periplasm) (ILEabcpp)
   ATP [cytosol] + H2O [cytosol] + L-Isoleucine [periplasm] -> ADP [cytosol] + H+ [cytosol] + L-Isoleucine [cytosol] + Phosphate [cytosol]
   Genes: (k141_11_106 and k141_11_51 and k141_11_53) or (k141_16_11 and k141_16_12 and k141_16_13 and k141_16_14)

192. L-isoleucine transport out via proton antiport (periplasm) (ILEt3pp)
   H+ [periplasm] + L-Isoleucine [cytosol] -> H+ [cytosol] + L-Isoleucine [periplasm]
   Genes: k141_16_176

193. L-isoleucine reversible transport via proton symport (periplasm) (ILEt2rpp)
   H+ [periplasm] + L-Isoleucine [periplasm] -> H+ [cytosol] + L-Isoleucine [cytosol]
   Genes: k141_18_49

194. Lactose transport via proton aniport (periplasm) (LCTSt3ipp)
   H+ [periplasm] + Lactose [cytosol] -> H+ [cytosol] + Lactose [periplasm]

195. Lactose transport via proton symport (periplasm) (LCTStpp)
   H+ [periplasm] + Lactose [periplasm] -> H+ [cytosol] + Lactose [cytosol]
   Genes: k141_11_136

196. L-leucine transport via ABC system (periplasm) (LEUabcpp)
   ATP [cytosol] + H2O [cytosol] + L-Leucine [periplasm] -> ADP [cytosol] + H+ [cytosol] + L-Leucine [cytosol] + Phosphate [cytosol]
   Genes: (k141_11_106 and k141_11_51 and k141_11_53) or (k141_16_11 and k141_16_12 and k141_16_13 and k141_16_14)

197. L-leucine transport out via proton antiport (periplasm) (LEUt3pp)
   H+ [periplasm] + L-Leucine [cytosol] -> H+ [cytosol] + L-Leucine [periplasm]
   Genes: k141_16_176

198. L-leucine reversible transport via proton symport (periplasm) (LEUt2rpp)
   H+ [periplasm] + L-Leucine [periplasm] -> H+ [cytosol] + L-Leucine [cytosol]
   Genes: k141_18_49

199. L-methionine transport via ABC system (periplasm) (METabcpp)
   ATP [cytosol] + H2O [cytosol] + L-Methionine [periplasm] -> ADP [cytosol] + H+ [cytosol] + L-Methionine [cytosol] + Phosphate [cytosol]
   Genes: (k141_1_16 and k141_1_17) or (k141_1_17 and k141_1_18) or (k141_11_106 and k141_11_51 and k141_11_53)

200. L-methionine tranport out via proton antiport (periplasm) (METt3pp)
   H+ [periplasm] + L-Methionine [cytosol] -> H+ [cytosol] + L-Methionine [periplasm]
   Genes: k141_16_176

201. Manganese transport in via permease (no H+) (MN2tipp)
   Manganese [cytosol] -> Manganese [periplasm]
   Genes: k141_27_48

202. Manganese (Mn+2) transport in via proton symport (periplasm) (MNt2pp)
   H+ [periplasm] + Manganese [periplasm] -> H+ [cytosol] + Manganese [cytosol]
   Genes: k141_14_2 or k141_52_119

203. Spermidine transport via ABC system (periplasm) (SPMDabcpp), EC 3.6.3.31
   ATP [cytosol] + H2O [cytosol] + Spermidine [periplasm] -> ADP [cytosol] + H+ [cytosol] + Phosphate [cytosol] + Spermidine [cytosol]
   Genes: k141_63_9 or k141_8_2 or (k141_30_47 and k141_63_9)

204. Spermidine transport out via proton antiport (periplasm) (SPMDt3pp)
   H+ [periplasm] + Spermidine [cytosol] -> H+ [cytosol] + Spermidine [periplasm]

205. L-threonine transport via ABC system (periplasm) (THRabcpp)
   ATP [cytosol] + H2O [cytosol] + L-Threonine [periplasm] -> ADP [cytosol] + H+ [cytosol] + Phosphate [cytosol] + L-Threonine [cytosol]
   Genes: k141_16_11 and k141_16_12 and k141_16_13 and k141_16_14

206. L-threonine efflux transport via proton antiport (periplasm) (THRt2pp)
   H+ [periplasm] + L-Threonine [cytosol] -> H+ [cytosol] + L-Threonine [periplasm]
   Genes: k141_16_172

207. L-valine transport via ABC system (periplasm) (VALabcpp)
   ATP [cytosol] + H2O [cytosol] + L-Valine [periplasm] -> ADP [cytosol] + H+ [cytosol] + Phosphate [cytosol] + L-Valine [cytosol]
   Genes: (k141_11_106 and k141_11_51 and k141_11_53) or (k141_16_11 and k141_16_12 and k141_16_13 and k141_16_14)

208. L-valine transport out via proton antiport (periplasm) (VALt3pp)
   H+ [periplasm] + L-Valine [cytosol] -> H+ [cytosol] + L-Valine [periplasm]
   Genes: k141_16_176

209. L-valine reversible transport via proton symport (periplasm) (VALt2rpp)
   H+ [periplasm] + L-Valine [periplasm] -> H+ [cytosol] + L-Valine [cytosol]
   Genes: k141_18_49